One subsystem of AGORA2 Pseudomonas stutzeri RCH2, a genome-scale metabolic model of Pseudomonas stutzeri RCH2, version 2.01: 9 reactions and 11 genes.
Reactions are grouped by the subsystem they have in other AGORA2 strains.

1. acetyl-CoA C-acyltransferase (butanoyl-CoA) (r), EC 2.3.1.16
   Acetyl-CoA + Butanoyl-CoA <=> 3-Oxohexanoyl-CoA + CoA  (cytoplasm)
   Genes: PSEST_RS14930 or PSEST_RS12945 or PSEST_RS11920 or PSEST_RS08930 or PSEST_RS05230 or PSEST_RS12070 or PSEST_RS05230 or PSEST_RS12070 or PSEST_RS08930 or PSEST_RS11920 or PSEST_RS14930 or PSEST_RS12945

2. acetyl-CoA C-acyltransferase (hexanoyl-CoA) (r), EC 2.3.1.16
   Acetyl-CoA + Hexanoyl-CoA (n-C6:0CoA) <=> 3-Oxooctanoyl-CoA + CoA  (cytoplasm)
   Genes: PSEST_RS11920 or PSEST_RS12945 or PSEST_RS14930 or PSEST_RS12070 or PSEST_RS05230 or PSEST_RS08930

3. acetyl-CoA C-acyltransferase (octanoyl-CoA) (r), EC 2.3.1.16
   Acetyl-CoA + Octanoyl-CoA (n-C8:0CoA) <=> 3-Oxodecanoyl-CoA + CoA  (cytoplasm)
   Genes: PSEST_RS11920 or PSEST_RS12945 or PSEST_RS14930 or PSEST_RS12070 or PSEST_RS05230 or PSEST_RS08930

4. acetyl-CoA C-acyltransferase (decanoyl-CoA) (r), EC 2.3.1.16
   Acetyl-CoA + Decanoyl-CoA (n-C10:0CoA) <=> 3-Oxododecanoyl-CoA + CoA  (cytoplasm)
   Genes: PSEST_RS12070 or PSEST_RS05230 or PSEST_RS08930 or PSEST_RS11920 or PSEST_RS12945 or PSEST_RS14930

5. acetyl-CoA C-acyltransferase (dodecanoyl-CoA) (r), EC 2.3.1.16
   Acetyl-CoA + Dodecanoyl-CoA (n-C12:0CoA) <=> 3-Oxotetradecanoyl-CoA + CoA  (cytoplasm)
   Genes: PSEST_RS11920 or PSEST_RS14930 or PSEST_RS12945 or PSEST_RS05230 or PSEST_RS12070 or PSEST_RS08930

6. acetyl-CoA C-acyltransferase (tetradecanoyl-CoA) (r), EC 2.3.1.16
   Acetyl-CoA + Tetradecanoyl-CoA (n-C14:0CoA) <=> 3-oxopalmitoyl-CoA(4-) + CoA  (cytoplasm)
   Genes: PSEST_RS12945 or PSEST_RS14930 or PSEST_RS11920 or PSEST_RS08930 or PSEST_RS12070 or PSEST_RS05230

7. Acetyl Coenzyme A Carboxylase, EC 6.4.1.2
   Acetyl-CoA + ATP + Bicarbonate => ADP + H+ + Malonyl-CoA + phosphate  (cytoplasm)
   Genes: PSEST_RS05525

8. Malonyl Coenzyme A-Acp Transacylase, EC 2.3.1.85
   acyl carrier protein + Malonyl-CoA <=> CoA + Malonyl-[acyl-carrier protein]  (cytoplasm)
   Genes: PSEST_RS08245 or PSEST_RS00540

9. Acetyl Coenzyme A Acp Transacylase, EC 2.3.1.38
   acyl carrier protein + Acetyl-CoA <=> Acetyl-ACP + CoA  (cytoplasm)
   Genes: PSEST_RS08260 and PSEST_RS07130

Subsystem: Fatty acid oxidation